Diaphorobacter-nitroreducens (paromita98/RECONSTRUCTION-OF-GENOME-SCALE-METABOLIC-MODEL): cis-vaccenate biosynthesis
Organism: Diaphorobacter nitroreducens
52 reactions and 18 genes.

1. Dodecanoyl-[acyl-carrier protein]:malonyl-CoA C-acyltransferase(decarboxylating, oxoacyl- and enoyl-reducing), EC 2.3.1.86
   H+ + NADH + (2E)-Dodecenoyl-[acp] => NAD + Dodecanoyl-ACP  (cytosol)
   Genes: NZ_CP016278_1_2143657_2142218 or NZ_CP016278_1_2519788_2518397 or NZ_CP016278_1_291452_293074 or NZ_CP016278_1_3121059_3119557 or NZ_CP016278_1_3744512_3746128 or NZ_CP016278_1_676449_678056 or NZ_CP016278_1_863707_862931
   KEGG R04724; MetaNetX MNXR109080

2. dodecanoyl-[acyl-carrier-protein]:malonyl-[acyl-carrier-protein] C-acyltransferase (decarboxylating), EC 2.3.1.180
   H+ + Dodecanoyl-ACP + Malonyl-acyl-carrierprotein- => CO2 + 3-oxotetradecanoyl-acp + ACP  (cytosol)
   Genes: NZ_CP016278_1_129987_130961 or NZ_CP016278_1_133138_134355 or NZ_CP016278_1_1539535_1540794 or NZ_CP016278_1_2143657_2142218 or NZ_CP016278_1_2519788_2518397 or NZ_CP016278_1_2683407_2682199 or NZ_CP016278_1_291452_293074 or NZ_CP016278_1_3121059_3119557 or NZ_CP016278_1_3744512_3746128 or NZ_CP016278_1_676449_678056
   KEGG R04726; MetaNetX MNXR109082

3. (3R)-3-Hydroxytetradecanoyl-[acyl-carrier-protein]:NADP+ oxidoreductase, EC 2.3.1.86
   NADP + HMA <=> H+ + NADPH + 3-oxotetradecanoyl-acp  (cytosol)
   Genes: NZ_CP016278_1_131972_132709 or NZ_CP016278_1_2143657_2142218 or NZ_CP016278_1_2519788_2518397 or NZ_CP016278_1_291452_293074 or NZ_CP016278_1_3121059_3119557 or NZ_CP016278_1_3744512_3746128 or NZ_CP016278_1_676449_678056
   KEGG R04566; MetaNetX MNXR94944

4. Dodecanoyl-[acyl-carrier-protein] hydrolase, EC 3.1.2.21
   H2O + Dodecanoyl-ACP => H+ + ACP + ddca  (cytosol)
   Genes: NZ_CP016278_1_1625384_1623642 or NZ_CP016278_1_1688778_1690583 or NZ_CP016278_1_2141521_2139230 or NZ_CP016278_1_3204459_3202159
   KEGG R04014; MetaNetX MNXR108591

5. (3R)-3-Hydroxybutanoyl-[acyl-carrier-protein] hydro-lyase, EC 4.2.1.59, 4.2.1.58, 4.2.1.60, 4.2.1.61
   (R)-3-Hydroxybutanoyl-[acyl-carrier protein] => H2O + But-2-enoyl-[acyl-carrier protein]  (cytosol)
   Genes: NZ_CP016278_1_1669303_1668869 or NZ_CP016278_1_2683943_2683434
   KEGG R04428; MetaNetX MNXR94886

6. Butyryl-[acyl-carrier protein]:malonyl-CoA C-acyltransferase(decarboxylating, oxoacyl- and enoyl-reducing), EC 2.3.1.86
   H+ + NADH + But-2-enoyl-[acyl-carrier protein] => NAD + Butyryl-ACP  (cytosol)
   Genes: NZ_CP016278_1_2143657_2142218 or NZ_CP016278_1_2519788_2518397 or NZ_CP016278_1_291452_293074 or NZ_CP016278_1_3121059_3119557 or NZ_CP016278_1_3744512_3746128 or NZ_CP016278_1_676449_678056 or NZ_CP016278_1_863707_862931
   KEGG R04429; MetaNetX MNXR108883

7. butyryl-[acyl-carrier protein]:malonyl-[acyl-carrier-protein] C-acyltransferase (decarboxylating), EC 2.3.1.180
   H+ + Butyryl-ACP + Malonyl-acyl-carrierprotein- => CO2 + 3-Oxohexanoyl-[acp] + ACP  (cytosol)
   Genes: NZ_CP016278_1_129987_130961 or NZ_CP016278_1_133138_134355 or NZ_CP016278_1_1539535_1540794 or NZ_CP016278_1_2143657_2142218 or NZ_CP016278_1_2519788_2518397 or NZ_CP016278_1_2683407_2682199 or NZ_CP016278_1_291452_293074 or NZ_CP016278_1_3121059_3119557 or NZ_CP016278_1_3744512_3746128 or NZ_CP016278_1_676449_678056
   KEGG R04952; MetaNetX MNXR109245

8. (3R)-3-Hydroxyhexanoyl-[acyl-carrier-protein]:NADP+ oxidoreductase, EC 2.3.1.86
   NADP + D-3-Hydroxyhexanoyl-[acp] <=> H+ + NADPH + 3-Oxohexanoyl-[acp]  (cytosol)
   Genes: NZ_CP016278_1_131972_132709 or NZ_CP016278_1_2143657_2142218 or NZ_CP016278_1_2519788_2518397 or NZ_CP016278_1_291452_293074 or NZ_CP016278_1_3121059_3119557 or NZ_CP016278_1_3744512_3746128 or NZ_CP016278_1_676449_678056
   KEGG R04953; MetaNetX MNXR94952

9. 3-hydroxyacyl-[acyl-carrier-protein] dehydratase (n-C4:0), EC 4.2.1.59, 4.2.1.58, 4.2.1.60, 4.2.1.61
   (R)-3-Hydroxyacyl-[acyl-carrier protein] <=> H2O + But-2-enoyl-[acyl-carrier protein]  (cytosol)
   Genes: NZ_CP016278_1_1669303_1668869 or NZ_CP016278_1_2683943_2683434

10. (3R)-3-Hydroxybutanoyl-[acyl-carrier-protein] hydro-lyase, EC 2.3.1.86
   D-3-Hydroxyhexanoyl-[acp] <=> H2O + (2E)-Hexenoyl-[acp]  (cytosol)
   Genes: NZ_CP016278_1_1669303_1668869 or NZ_CP016278_1_2143657_2142218 or NZ_CP016278_1_2519788_2518397 or NZ_CP016278_1_2683943_2683434 or NZ_CP016278_1_291452_293074 or NZ_CP016278_1_3121059_3119557 or NZ_CP016278_1_3744512_3746128 or NZ_CP016278_1_676449_678056
   KEGG R04954; MetaNetX MNXR94887

11. Hexanoyl-[acyl-carrier protein]:malonyl-CoA C-acyltransferase(decarboxylating, oxoacyl- and enoyl-reducing), EC 2.3.1.86
   H+ + NADH + (2E)-Hexenoyl-[acp] => NAD + Hexanoyl-ACP  (cytosol)
   Genes: NZ_CP016278_1_2143657_2142218 or NZ_CP016278_1_2519788_2518397 or NZ_CP016278_1_291452_293074 or NZ_CP016278_1_3121059_3119557 or NZ_CP016278_1_3744512_3746128 or NZ_CP016278_1_676449_678056 or NZ_CP016278_1_863707_862931
   KEGG R04955; MetaNetX MNXR109246

12. hexanoyl-[acyl-carrier protein]:malonyl-[acyl-carrier-protein] C-acyltransferase (decarboxylating), EC 2.3.1.180
   H+ + Hexanoyl-ACP + Malonyl-acyl-carrierprotein- => CO2 + 3-oxooctanoyl-acp + ACP  (cytosol)
   Genes: NZ_CP016278_1_129987_130961 or NZ_CP016278_1_133138_134355 or NZ_CP016278_1_1539535_1540794 or NZ_CP016278_1_2143657_2142218 or NZ_CP016278_1_2519788_2518397 or NZ_CP016278_1_2683407_2682199 or NZ_CP016278_1_291452_293074 or NZ_CP016278_1_3121059_3119557 or NZ_CP016278_1_3744512_3746128 or NZ_CP016278_1_676449_678056
   KEGG R04957; MetaNetX MNXR109248

13. (3R)-3-Hydroxyoctanoyl-[acyl-carrier-protein]:NADP+ oxidoreductase, EC 2.3.1.86
   NADP + (R)-3-Hydroxyoctanoyl-[acyl-carrier protein] <=> H+ + NADPH + 3-oxooctanoyl-acp  (cytosol)
   Genes: NZ_CP016278_1_131972_132709 or NZ_CP016278_1_2143657_2142218 or NZ_CP016278_1_2519788_2518397 or NZ_CP016278_1_291452_293074 or NZ_CP016278_1_3121059_3119557 or NZ_CP016278_1_3744512_3746128 or NZ_CP016278_1_676449_678056
   KEGG R04536; MetaNetX MNXR94953

14. (3R)-3-Hydroxypalmitoyl-[acyl-carrier-protein] hydro-lyase, EC 2.3.1.86
   R-3-hydroxypalmitoyl-acyl-carrierprotein- <=> H2O + (2E)-Hexadecenoyl-[acp]  (cytosol)
   Genes: NZ_CP016278_1_1669303_1668869 or NZ_CP016278_1_2143657_2142218 or NZ_CP016278_1_2519788_2518397 or NZ_CP016278_1_2683943_2683434 or NZ_CP016278_1_291452_293074 or NZ_CP016278_1_3121059_3119557 or NZ_CP016278_1_3744512_3746128 or NZ_CP016278_1_676449_678056
   KEGG R04544; MetaNetX MNXR94881

15. Hexadecanoyl-[acyl-carrier protein]:malonyl-CoA C-acyltransferase(decarboxylating, oxoacyl- and enoyl-reducing), EC 2.3.1.86
   H+ + NADH + (2E)-Hexadecenoyl-[acp] => NAD + hexadecanoyl-acp  (cytosol)
   Genes: NZ_CP016278_1_2143657_2142218 or NZ_CP016278_1_2519788_2518397 or NZ_CP016278_1_291452_293074 or NZ_CP016278_1_3121059_3119557 or NZ_CP016278_1_3744512_3746128 or NZ_CP016278_1_676449_678056 or NZ_CP016278_1_863707_862931
   KEGG R04969; MetaNetX MNXR109258

16. trans hexadecenoyl-[acp] reductase, EC 1.3.1.9
   H+ + NADH + (2E)-Hexadecenoyl-[acp] => NAD + Palmitoyl-ACP  (cytosol)
   Genes: NZ_CP016278_1_863707_862931

17. (3R)-3-Hydroxybutanoyl-[acyl-carrier-protein] hydro-lyase, EC 2.3.1.86
   (R)-3-Hydroxyoctanoyl-[acyl-carrier protein] => H2O + (2E)-Octenoyl-[acp]  (cytosol)
   Genes: NZ_CP016278_1_1669303_1668869 or NZ_CP016278_1_2143657_2142218 or NZ_CP016278_1_2519788_2518397 or NZ_CP016278_1_2683943_2683434 or NZ_CP016278_1_291452_293074 or NZ_CP016278_1_3121059_3119557 or NZ_CP016278_1_3744512_3746128 or NZ_CP016278_1_676449_678056
   KEGG R04537; MetaNetX MNXR94888

18. Octanoyl-[acyl-carrier protein]:malonyl-CoA C-acyltransferase(decarboxylating, oxoacyl- and enoyl-reducing), EC 2.3.1.86
   H+ + NADH + (2E)-Octenoyl-[acp] => NAD + Octanoyl-ACP  (cytosol)
   Genes: NZ_CP016278_1_2143657_2142218 or NZ_CP016278_1_2519788_2518397 or NZ_CP016278_1_291452_293074 or NZ_CP016278_1_3121059_3119557 or NZ_CP016278_1_3744512_3746128 or NZ_CP016278_1_676449_678056 or NZ_CP016278_1_863707_862931
   KEGG R04958; MetaNetX MNXR109249

19. Octanoyl-[acyl-carrier protein]:malonyl-[acyl-carrier-protein] C-acyltransferase (decarboxylating), EC 2.3.1.180
   H+ + Octanoyl-ACP + Malonyl-acyl-carrierprotein- => CO2 + 3-oxodecanoyl-acp + ACP  (cytosol)
   Genes: NZ_CP016278_1_129987_130961 or NZ_CP016278_1_133138_134355 or NZ_CP016278_1_1539535_1540794 or NZ_CP016278_1_2143657_2142218 or NZ_CP016278_1_2519788_2518397 or NZ_CP016278_1_2683407_2682199 or NZ_CP016278_1_291452_293074 or NZ_CP016278_1_3121059_3119557 or NZ_CP016278_1_3744512_3746128 or NZ_CP016278_1_676449_678056
   KEGG R04960; MetaNetX MNXR109251

20. (3R)-3-Hydroxydecanoyl-[acyl-carrier-protein]:NADP+ oxidoreductase, EC 2.3.1.86
   H+ + NADPH + 3-oxodecanoyl-acp => NADP + (R)-3-Hydroxydecanoyl-[acyl-carrier protein]  (cytosol)
   Genes: NZ_CP016278_1_131972_132709 or NZ_CP016278_1_2143657_2142218 or NZ_CP016278_1_2519788_2518397 or NZ_CP016278_1_291452_293074 or NZ_CP016278_1_3121059_3119557 or NZ_CP016278_1_3744512_3746128 or NZ_CP016278_1_676449_678056
   KEGG R04534; MetaNetX MNXR94941

21. (3R)-3-Hydroxybutanoyl-[acyl-carrier-protein] hydro-lyase, EC 2.3.1.86
   (R)-3-Hydroxydecanoyl-[acyl-carrier protein] <=> H2O + (2E)-Decenoyl-[acp]  (cytosol)
   Genes: NZ_CP016278_1_1669303_1668869 or NZ_CP016278_1_2143657_2142218 or NZ_CP016278_1_2519788_2518397 or NZ_CP016278_1_2683943_2683434 or NZ_CP016278_1_291452_293074 or NZ_CP016278_1_3121059_3119557 or NZ_CP016278_1_3744512_3746128 or NZ_CP016278_1_676449_678056
   KEGG R04535; MetaNetX MNXR94876

22. Decanoyl-[acyl-carrier protein]:malonyl-CoA C-acyltransferase(decarboxylating, oxoacyl- and enoyl-reducing), EC 2.3.1.86
   H+ + NADH + (2E)-Decenoyl-[acp] => NAD + Decanoyl-ACP  (cytosol)
   Genes: NZ_CP016278_1_2143657_2142218 or NZ_CP016278_1_2519788_2518397 or NZ_CP016278_1_291452_293074 or NZ_CP016278_1_3121059_3119557 or NZ_CP016278_1_3744512_3746128 or NZ_CP016278_1_676449_678056 or NZ_CP016278_1_863707_862931
   KEGG R04961; MetaNetX MNXR109252

23. Decanoyl-[acyl-carrier protein]:malonyl-[acyl-carrier-protein] C-acyltransferase (decarboxylating), EC 2.3.1.180
   H+ + Decanoyl-ACP + Malonyl-acyl-carrierprotein- => CO2 + 3-oxododecanoyl-acp + ACP  (cytosol)
   Genes: NZ_CP016278_1_129987_130961 or NZ_CP016278_1_133138_134355 or NZ_CP016278_1_1539535_1540794 or NZ_CP016278_1_2143657_2142218 or NZ_CP016278_1_2519788_2518397 or NZ_CP016278_1_2683407_2682199 or NZ_CP016278_1_291452_293074 or NZ_CP016278_1_3121059_3119557 or NZ_CP016278_1_3744512_3746128 or NZ_CP016278_1_676449_678056
   KEGG R04963; MetaNetX MNXR109254

24. (3R)-3-Hydroxydodecanoyl-[acyl-carrier-protein]:NADP+ oxidoreductase, EC 2.3.1.86
   NADP + D-3-Hydroxydodecanoyl-[acp] <=> H+ + NADPH + 3-oxododecanoyl-acp  (cytosol)
   Genes: NZ_CP016278_1_131972_132709 or NZ_CP016278_1_2143657_2142218 or NZ_CP016278_1_2519788_2518397 or NZ_CP016278_1_291452_293074 or NZ_CP016278_1_3121059_3119557 or NZ_CP016278_1_3744512_3746128 or NZ_CP016278_1_676449_678056
   KEGG R04964; MetaNetX MNXR94942

25. fatty-acyl-ACP hydrolase, EC 3.1.2.14
   H2O + Decanoyl-ACP => H+ + ACP + Decanoate  (cytosol)
   KEGG R08158; MetaNetX MNXR111735

26. fatty-acyl-ACP hydrolase, EC 3.1.2.14
   H2O + Octanoyl-ACP => H+ + ACP + octanoate  (cytosol)
   KEGG R08157; MetaNetX MNXR111734

27. (3R)-3-Hydroxypalmitoyl-[acyl-carrier-protein] hydro-lyase, EC 2.3.1.86
   HMA <=> H2O + (2E)-Tetradecenoyl-[acp]  (cytosol)
   Genes: NZ_CP016278_1_1669303_1668869 or NZ_CP016278_1_2143657_2142218 or NZ_CP016278_1_2519788_2518397 or NZ_CP016278_1_2683943_2683434 or NZ_CP016278_1_291452_293074 or NZ_CP016278_1_3121059_3119557 or NZ_CP016278_1_3744512_3746128 or NZ_CP016278_1_676449_678056
   KEGG R04568; MetaNetX MNXR94879

28. Tetradecanoyl-[acyl-carrier protein]:malonyl-CoA C-acyltransferase(decarboxylating, oxoacyl- and enoyl-reducing), EC 2.3.1.86
   H+ + NADH + (2E)-Tetradecenoyl-[acp] => NAD + Myristoyl-ACP  (cytosol)
   Genes: NZ_CP016278_1_2143657_2142218 or NZ_CP016278_1_2519788_2518397 or NZ_CP016278_1_291452_293074 or NZ_CP016278_1_3121059_3119557 or NZ_CP016278_1_3744512_3746128 or NZ_CP016278_1_676449_678056 or NZ_CP016278_1_863707_862931
   KEGG R04966; MetaNetX MNXR109255

29. Tetradecanoyl-[acyl-carrier protein]:malonyl-[acyl-carrier-protein] C-acyltransferase (decarboxylating), EC 2.3.1.180
   H+ + Myristoyl-ACP + Malonyl-acyl-carrierprotein- => CO2 + 3-oxohexadecanoyl-acp + ACP  (cytosol)
   Genes: NZ_CP016278_1_129987_130961 or NZ_CP016278_1_133138_134355 or NZ_CP016278_1_1539535_1540794 or NZ_CP016278_1_2143657_2142218 or NZ_CP016278_1_2519788_2518397 or NZ_CP016278_1_2683407_2682199 or NZ_CP016278_1_291452_293074 or NZ_CP016278_1_3121059_3119557 or NZ_CP016278_1_3744512_3746128 or NZ_CP016278_1_676449_678056
   KEGG R04968; MetaNetX MNXR109257

30. (3R)-3-Hydroxypalmitoyl-[acyl-carrier-protein]:NADP+ oxidoreductase, EC 2.3.1.86
   NADP + R-3-hydroxypalmitoyl-acyl-carrierprotein- <=> H+ + NADPH + 3-oxohexadecanoyl-acp  (cytosol)
   Genes: NZ_CP016278_1_131972_132709 or NZ_CP016278_1_2143657_2142218 or NZ_CP016278_1_2519788_2518397 or NZ_CP016278_1_291452_293074 or NZ_CP016278_1_3121059_3119557 or NZ_CP016278_1_3744512_3746128 or NZ_CP016278_1_676449_678056
   KEGG R04543; MetaNetX MNXR94946

31. fatty-acyl-ACP hydrolase, EC 3.1.2.14
   H2O + Myristoyl-ACP => H+ + ACP + Myristic acid  (cytosol)
   KEGG R08159; MetaNetX MNXR111736

32. (3R)-3-Hydroxybutanoyl-[acyl-carrier protein]:NADP+ oxidoreductase, EC 2.3.1.86
   NADP + (R)-3-Hydroxybutanoyl-[acyl-carrier protein] <=> H+ + NADPH + Acetoacetyl-ACP  (cytosol)
   Genes: NZ_CP016278_1_131972_132709 or NZ_CP016278_1_2143657_2142218 or NZ_CP016278_1_2519788_2518397 or NZ_CP016278_1_291452_293074 or NZ_CP016278_1_3121059_3119557 or NZ_CP016278_1_3744512_3746128 or NZ_CP016278_1_676449_678056
   KEGG R04533; MetaNetX MNXR94951

33. Acyl-[acyl-carrier-protein]:malonyl-[acyl-carrier-protein] C-acyltransferase (decarboxylating), EC 2.3.1.180
   H+ + Malonyl-acyl-carrierprotein- + Acetyl-ACP => CO2 + Acetoacetyl-ACP + ACP  (cytosol)
   Genes: NZ_CP016278_1_129987_130961 or NZ_CP016278_1_133138_134355 or NZ_CP016278_1_1539535_1540794 or NZ_CP016278_1_2143657_2142218 or NZ_CP016278_1_2519788_2518397 or NZ_CP016278_1_2683407_2682199 or NZ_CP016278_1_291452_293074 or NZ_CP016278_1_3121059_3119557 or NZ_CP016278_1_3744512_3746128 or NZ_CP016278_1_676449_678056
   KEGG R04355; MetaNetX MNXR100912

34. acyl-[acyl-carrier-protein]:NAD+ oxidoreductase, EC 1.3.1.9
   H+ + NADH + trans-2,3-Dehydroacyl-[acyl-carrier protein] => NAD + Acyl-[acyl-carrier protein]  (cytosol)
   Genes: NZ_CP016278_1_863707_862931
   KEGG R01403; MetaNetX MNXR106970

35. (3R)-3-Hydroxypalmitoyl-[acyl-carrier protein] hydro-lyase, EC 4.2.1.59, 4.2.1.58, 4.2.1.60, 4.2.1.61
   R-3-hydroxypalmitoyl-acyl-carrierprotein- <=> H2O + 2-Hexadecenoyl-[acyl-carrier protein]  (cytosol)
   Genes: NZ_CP016278_1_1669303_1668869 or NZ_CP016278_1_2683943_2683434

36. rxn07579, EC 1.3.1.9
   H+ + NADH + (2E)-Octadecenoyl-[acp] => NAD + Stearoyl-[acyl-carrier protein]  (cytosol)
   Genes: NZ_CP016278_1_863707_862931
   KEGG R07765; MetaNetX MNXR111353

37. RXN-9548, EC 3.1.2.14
   H2O + Stearoyl-[acyl-carrier protein] => H+ + ACP + ocdca  (cytosol)

38. 3-oxoacyl-[acyl-carrier-protein] reductase (n-C12:1), EC 1.1.1.100
   H+ + NADPH + 3-oxo-cis-dodec-5-enoyl-[acyl-carrier protein] <=> NADP + (R)-3-hydroxy-cis-dodec-5-enoyl-[acyl-carrier protein]  (cytosol)
   Genes: NZ_CP016278_1_131972_132709

39. 3-hydroxyacyl-[acyl-carrier-protein] dehydratase (n-C12:1), EC 4.2.1.59, 4.2.1.58, 4.2.1.60, 4.2.1.61
   (R)-3-hydroxy-cis-dodec-5-enoyl-[acyl-carrier protein] => H2O + trans-3-cis-5-dodecenoyl-[acyl-carrier protein]  (cytosol)
   Genes: NZ_CP016278_1_1669303_1668869 or NZ_CP016278_1_2683943_2683434

40. enoyl-[acyl-carrier-protein] reductase (NADH) (n-C12:1), EC 1.3.1.9
   H+ + NADH + trans-3-cis-5-dodecenoyl-[acyl-carrier protein] <=> NAD + cis-dodec-5-enoyl-[acyl-carrier protein]  (cytosol)
   Genes: NZ_CP016278_1_863707_862931

41. 3-oxoacyl-[acyl-carrier-protein] reductase (n-C14:1), EC 1.1.1.100
   H+ + NADPH + 3-oxo-cis-myristol-7-eoyl-[acyl-carrier protein] <=> NADP + (R)-3-hydroxy-cis-myristol-7-eoyl-[acyl-carrier protein]  (cytosol)
   Genes: NZ_CP016278_1_131972_132709

42. 3-hydroxyacyl-[acyl-carrier-protein] dehydratase (n-C14:1), EC 4.2.1.59, 4.2.1.58, 4.2.1.60, 4.2.1.61
   (R)-3-hydroxy-cis-myristol-7-eoyl-[acyl-carrier protein] => H2O + trans-3-cis-7-myristoleoyl-[acyl-carrier protein]  (cytosol)
   Genes: NZ_CP016278_1_1669303_1668869 or NZ_CP016278_1_2683943_2683434

43. enoyl-[acyl-carrier-protein] reductase (NADH) (n-C14:1), EC 1.3.1.9
   H+ + NADH + trans-3-cis-7-myristoleoyl-[acyl-carrier protein] <=> NAD + Tetradecenoyl-ACP  (cytosol)
   Genes: NZ_CP016278_1_863707_862931

44. 3-oxoacyl-[acyl-carrier-protein] reductase (n-C16:1), EC 1.1.1.100
   H+ + NADPH + 3-oxo-cis-palm-9-eoyl-[acyl-carrier protein] <=> NADP + (R)-3-hydroxy-cis-palm-9-eoyl-[acyl-carrier protein]  (cytosol)
   Genes: NZ_CP016278_1_131972_132709

45. 3-hydroxyacyl-[acyl-carrier-protein] dehydratase (n-C16:1), EC 4.2.1.59, 4.2.1.58, 4.2.1.60, 4.2.1.61
   (R)-3-hydroxy-cis-palm-9-eoyl-[acyl-carrier protein] => H2O + trans-3-cis-9-palmitoleoyl-[acyl-carrier protein]  (cytosol)
   Genes: NZ_CP016278_1_1669303_1668869 or NZ_CP016278_1_2683943_2683434

46. enoyl-[acyl-carrier-protein] reductase (NADH) (n-C16:1), EC 1.3.1.9
   H+ + NADH + trans-3-cis-9-palmitoleoyl-[acyl-carrier protein] <=> NAD + Hexadecenoyl-ACP  (cytosol)
   Genes: NZ_CP016278_1_863707_862931

47. 3-oxoacyl-[acyl-carrier-protein] reductase (n-C18:0), EC 1.1.1.100
   H+ + NADPH + 3-Oxooctadecanoyl-[acyl-carrier protein] <=> NADP + R-3-Hydroxyoctadecanoyl-acyl-carrierprotein-  (cytosol)
   Genes: NZ_CP016278_1_131972_132709

48. 3-hydroxyacyl-[acyl-carrier-protein] dehydratase (n-C18:0), EC 4.2.1.59, 4.2.1.58, 4.2.1.60, 4.2.1.61
   R-3-Hydroxyoctadecanoyl-acyl-carrierprotein- => H2O + trans-octadec-2-enoyl-[acyl-carrier protein]  (cytosol)
   Genes: NZ_CP016278_1_1669303_1668869 or NZ_CP016278_1_2683943_2683434
   KEGG R07764; MetaNetX MNXR94883

49. 3-oxoacyl-[acyl-carrier-protein] reductase (n-C18:1), EC 1.1.1.100
   H+ + NADPH + 3-oxo-cis-vacc-11-enoyl-[acyl-carrier protein] <=> NADP + (R)-3-hydroxy-cis-vacc-11-enoyl-[acyl-carrier protein]  (cytosol)
   Genes: NZ_CP016278_1_131972_132709

50. 3-hydroxyacyl-[acyl-carrier-protein] dehydratase (n-C18:1), EC 4.2.1.59, 4.2.1.58, 4.2.1.60, 4.2.1.61
   (R)-3-hydroxy-cis-vacc-11-enoyl-[acyl-carrier protein] => H2O + trans-3-cis-11-vacceoyl-[acyl-carrier protein]  (cytosol)
   Genes: NZ_CP016278_1_1669303_1668869 or NZ_CP016278_1_2683943_2683434

51. enoyl-[acyl-carrier-protein] reductase (NADH) (n-C18:1), EC 1.3.1.9
   H+ + NADH + trans-3-cis-11-vacceoyl-[acyl-carrier protein] <=> NAD + Octadecenoyl-ACP  (cytosol)
   Genes: NZ_CP016278_1_863707_862931

52. fatty-acyl-ACP hydrolase, EC 3.1.2.14
   H2O + Octadecanoyl-ACP => H+ + ACP + ocdca  (cytosol)

Genes: NZ_CP016278_1_2143657_2142218, NZ_CP016278_1_2519788_2518397, NZ_CP016278_1_291452_293074, NZ_CP016278_1_3121059_3119557, NZ_CP016278_1_3744512_3746128, NZ_CP016278_1_676449_678056, NZ_CP016278_1_863707_862931, NZ_CP016278_1_1669303_1668869, NZ_CP016278_1_2683943_2683434, NZ_CP016278_1_131972_132709, NZ_CP016278_1_129987_130961, NZ_CP016278_1_133138_134355, NZ_CP016278_1_1539535_1540794, NZ_CP016278_1_2683407_2682199, NZ_CP016278_1_1625384_1623642, NZ_CP016278_1_1688778_1690583, NZ_CP016278_1_2141521_2139230, NZ_CP016278_1_3204459_3202159